Galactose metabolism in Listeria monocytogenes FSL R2-561
Subsystem of Path2Models BMID000000142416, a genome-scale metabolic model of Listeria monocytogenes FSL R2-561. It holds 12 reactions and 17 genes.
The model assigns no subsystems; reactions are grouped by the KEGG pathway of their KEGG reaction, so a group may be only a fragment of its pathway. Arrows are two-way because the pipeline did not curate directions.

reaction | equation | compartment | EC | gene rule | PMID
alpha-D-Glucose 1-phosphate 1,6-phosphomutase | alpha-D-glucose 6-phosphate(2-) <=> alpha-D-glucose 1-phosphate(2-) | intracellular | 5.4.2.10, 5.4.2.2, 5.4.2.5, 5.4.2.6, 5.4.2.8 | LMKG_02563 | -
UTP:alpha-D-glucose-1-phosphate uridylyltransferase | H(+) + diphosphate(3-) + UDP-D-glucose(2-) <=> H(+) + UTP (3-) + alpha-D-glucose 1-phosphate(2-) | intracellular | 2.7.7.9 | LMKG_01842 | -
UTP:D-Tagatose 6-phosphate 1-phosphotransferase | 2 H(+) + D-tagatose 1,6-bisphosphate + UDP <=> UTP (3-) + D-tagatofuranose 6-phosphate(2-) | intracellular | 2.7.1.11 | LMKG_00637 | -
ATP:D-tagatose-6-phosphate 1-phosphotransferase | H(+) + D-tagatose 1,6-bisphosphate + ADP <=> ATP + D-tagatofuranose 6-phosphate(2-) | intracellular | 2.7.1.11, 2.7.1.144, 2.7.1.145, 2.7.1.56 | LMKG_00637 | -
CTP:D-Tagatose 6-phosphate 1-phosphotransferase | 2 H(+) + D-tagatose 1,6-bisphosphate + CDP <=> CTP(3-) + D-tagatofuranose 6-phosphate(2-) | intracellular | 2.7.1.11 | LMKG_00637 | -
ITP:D-Tagatose 6-phosphate 1-phosphotransferase | 2 H(+) + D-tagatose 1,6-bisphosphate + IDP <=> ITP(3-) + D-tagatofuranose 6-phosphate(2-) | intracellular | 2.7.1.11 | LMKG_00637 | -
ATP:alpha-D-glucose 6-phosphotransferase | H(+) + alpha-D-glucose 6-phosphate(2-) + ADP <=> ATP + alpha-D-glucose | intracellular | 2.7.1.1, 2.7.1.2 | LMKG_00880 | -
alpha-D-Glucose 6-phosphate phosphohydrolase | H2O + alpha-D-glucose 6-phosphate(2-) <=> phosphate + alpha-D-glucose | intracellular | 3.1.3.9 | LMKG_00880 | -
Protein-N(pai)-phosphohistidine:sugar N(pai)-phosphotransferase | 2 H(+) + galactitol 1-phosphate + Protein histidine <=> galactitol + Protein N(pi)-phospho-L-histidine | intracellular | 2.7.1.69 | LMKG_00221 or LMKG_00222 or LMKG_00223 or LMKG_01390 or LMKG_01391 or LMKG_01395 or LMKG_02990 or LMKG_02991 or LMKG_02992 | -
D-tagatose 1,6-bisphosphate D-glyceraldehyde-3-phosphate-lyase (glycerone-phosphate-forming) | D-tagatose 1,6-bisphosphate <=> D-glyceraldehyde 3-phosphate + glycerone phosphate | intracellular | 4.1.2.40 | LMKG_01357 | -
sucrose glucohydrolase | sucrose + H2O <=> beta-D-fructofuranose + D-glucopyranose | intracellular | 3.2.1.10, 3.2.1.20, 3.2.1.26, 3.2.1.48 | LMKG_02792 or LMKG_02791 | -
UDP-glucose 4-epimerase | UDP-D-glucose(2-) <=> UDP-alpha-D-galactose | intracellular | 5.1.3.2 | LMKG_02561 | -